Path2Models BMID000000142698: Amino sugar and nucleotide sugar metabolism
Organism: Corynebacterium ulcerans 809
28 reactions and 27 genes.
The model assigns no subsystems; reactions are grouped by the KEGG pathway of their KEGG reaction, so a group may be only a fragment of its pathway. Arrows are two-way because the pipeline did not curate directions.

1. UDP-glucose 4-epimerase (MNXR55998_i), EC 5.1.3.2
   UDP-D-glucose(2-) <=> UDP-alpha-D-galactose  (intracellular)
   Genes: galE
   KEGG R00291

2. UDP-glucose:alpha-D-galactose-1-phosphate uridylyltransferase (MNXR56013_i), EC 2.7.7.12
   alpha-D-galactose 1-phosphate(2-) + UDP-D-glucose(2-) <=> alpha-D-glucose 1-phosphate(2-) + UDP-alpha-D-galactose  (intracellular)
   Genes: galT
   KEGG R00955

3. alpha-D-Glucose 1-phosphate 1,6-phosphomutase (MNXR34277_i), EC 5.4.2.10, 5.4.2.2, 5.4.2.5, 5.4.2.6, 5.4.2.8
   alpha-D-glucose 6-phosphate(2-) <=> alpha-D-glucose 1-phosphate(2-)  (intracellular)
   Genes: pgm
   KEGG R00959

4. UTP:alpha-D-glucose-1-phosphate uridylyltransferase (MNXR37123_i), EC 2.7.7.9
   H(+) + diphosphate(3-) + UDP-D-glucose(2-) <=> H(+) + UTP (3-) + alpha-D-glucose 1-phosphate(2-)  (intracellular)
   Genes: CULC809_RS03650
   KEGG R00289

5. ATP:alpha-D-glucose-1-phosphate adenylyltransferase (MNXR33815_i), EC 2.7.7.27
   H(+) + ATP + alpha-D-glucose 1-phosphate(2-) <=> diphosphate(3-) + ADP-D-glucose  (intracellular)
   Genes: glgC
   KEGG R00948

6. GTP:alpha-D-mannose-1-phosphate guanylyltransferase (MNXR3412_i), EC 2.7.7.13
   H(+) + GTP + alpha-D-mannose 1-phosphate(2-) <=> diphosphate(3-) + GDP-alpha-D-mannose  (intracellular)
   Genes: manB
   KEGG R00885

7. GDP:D-mannose-1-phosphate guanylyltransferase (MNXR55693_i), EC 2.7.7.22
   H(+) + GDP-alpha-D-mannose + phosphate <=> H(+) + GDP(2-) + alpha-D-mannose 1-phosphate(2-)  (intracellular)
   Genes: manB
   KEGG R00883

8. D-mannose 6-phosphate 1,6-phosphomutase (MNXR4351_i), EC 5.4.2.8
   alpha-D-mannose 1-phosphate(2-) <=> D-mannopyranose 6-phosphate(2-)  (intracellular)
   Genes: CULC809_RS01120 or CULC809_RS02670 or CULC809_RS02865
   KEGG R01818

9. D-mannose-6-phosphate aldose-ketose-isomerase (MNXR35641_i), EC 5.3.1.8
   beta-D-fructofuranose 6-phosphate(2-) <=> D-mannopyranose 6-phosphate(2-)  (intracellular)
   Genes: manA
   KEGG R00772, R01819

10. UTP:N-acetyl-alpha-D-glucosamine-1-phosphate uridylyltransferase (MNXR5200_i), EC 2.7.7.23
   H(+) + diphosphate(3-) + UDP-N-acetyl-alpha-D-glucosamine(2-) <=> H(+) + UTP (3-) + N-acetyl-alpha-D-glucosamine 1-phosphate(2-)  (intracellular)
   Genes: glmU
   KEGG R00416

11. Acetyl-CoA:D-glucosamine-1-phosphate N-acetyltransferase (MNXR2417_i), EC 2.3.1.157
   H(+) + CoA + N-acetyl-alpha-D-glucosamine 1-phosphate(2-) <=> acetyl-CoA(4-) + alpha-D-glucosamine 1-phosphate(1-)  (intracellular)
   Genes: glmU
   KEGG R05332

12. acetyl-CoA:D-glucosamine-6-phosphate N-acetyltransferase (MNXR375_i), EC 2.3.1.4
   H(+) + CoA + N-acetyl-D-glucosamine 6-phosphate <=> acetyl-CoA(4-) + 2-ammonio-2-deoxy-D-glucopyranose 6-phosphate(1-)  (intracellular)
   Genes: CULC809_RS10970
   KEGG R02058

13. L-glutamine:D-fructose-6-phosphate isomerase (deaminating) (MNXR37162_i), EC 2.6.1.16
   L-glutamine zwitterion + beta-D-fructofuranose 6-phosphate(2-) <=> 2-ammonio-2-deoxy-D-glucopyranose 6-phosphate(1-) + L-glutamate  (intracellular)
   Genes: glmS or nagB
   KEGG R00768

14. D-glucosamine-6-phosphate aminohydrolase (ketol isomerizing) (MNXR37125_i), EC 3.5.99.6
   H2O + 2-ammonio-2-deoxy-D-glucopyranose 6-phosphate(1-) <=> NH4(+) + beta-D-fructofuranose 6-phosphate(2-)  (intracellular)
   Genes: nagB or glmS
   KEGG R00765

15. alpha-D-Glucose 6-phosphate ketol-isomerase (MNXR35757_i), EC 5.3.1.9
   beta-D-fructofuranose 6-phosphate(2-) <=> alpha-D-glucose 6-phosphate(2-)  (intracellular)
   Genes: pgi
   KEGG R02740

16. ATP:alpha-D-glucose 6-phosphotransferase (MNXR14890_i), EC 2.7.1.1, 2.7.1.2
   H(+) + alpha-D-glucose 6-phosphate(2-) + ADP <=> ATP + alpha-D-glucose  (intracellular)
   Genes: CULC809_RS07780 or CULC809_RS10980 or ppgK
   KEGG R01786

17. Polyphosphate:D-glucose 6-phosphotransferase (MNXR14977_i), EC 2.7.1.63
   an oligophosphate + alpha-D-glucose <=> an oligophosphate + alpha-D-glucose 6-phosphate(2-)  (intracellular)
   Genes: ppgK or CULC809_RS07780 or CULC809_RS10980
   KEGG R02189

18. N-Acetyl-D-glucosamine-6-phosphate amidohydrolase (MNXR542_i), EC 3.5.1.25
   H2O + N-acetyl-D-glucosamine 6-phosphate <=> acetate + 2-ammonio-2-deoxy-D-glucopyranose 6-phosphate(1-)  (intracellular)
   Genes: CULC809_RS10970
   KEGG R02059

19. D-Glucosamine 1-phosphate 1,6-phosphomutase (MNXR4183_i), EC 5.4.2.10, 5.4.2.2
   alpha-D-glucosamine 1-phosphate(1-) <=> 2-ammonio-2-deoxy-D-glucopyranose 6-phosphate(1-)  (intracellular)
   Genes: glmM
   KEGG R02060

20. UTP:alpha-D-galactose-1-phosphate uridylyltransferase (MNXR55540_i), EC 2.7.7.10
   H(+) + diphosphate(3-) + UDP-alpha-D-galactose <=> H(+) + UTP (3-) + alpha-D-galactose 1-phosphate(2-)  (intracellular)
   Genes: galT
   KEGG R00502

21. ATP:D-galactose 1-phosphotransferase (MNXR32659_i), EC 2.7.1.6
   H(+) + alpha-D-galactose 1-phosphate(2-) + ADP <=> ATP + D-galactopyranose  (intracellular)
   Genes: galK or CULC809_RS08035
   KEGG R01092

22. Phosphoenolpyruvate:UDP-N-acetyl-D-glucosamine 1-carboxyvinyl-transferase (MNXR55980_i), EC 2.5.1.7
   UDP-N-acetyl-alpha-D-glucosamine(2-) + phosphoenolpyruvate <=> UDP-N-acetyl-3-O-(1-carboxylatovinyl)-alpha-D-glucosamine + phosphate  (intracellular)
   Genes: murA
   KEGG R00660

23. UDP-N-acetylmuramate:NADP+ oxidoreductase (MNXR56251_i), EC 1.1.1.158
   H(+) + NADH(2-) + UDP-N-acetyl-3-O-(1-carboxylatovinyl)-alpha-D-glucosamine <=> UDP-N-acetyl-alpha-D-muramate + NAD(+)  (intracellular)
   Genes: CULC809_RS01550
   KEGG R03191

24. UDP-glucose:NAD+ 6-oxidoreductase (MNXR24865_i), EC 1.1.1.22
   H2O + UDP-D-glucose(2-) + 2 NAD(+) <=> 3 H(+) + 2 NADH(2-) + UDP-alpha-D-glucuronate(3-)  (intracellular)
   Genes: CULC809_RS10285
   KEGG R00286

25. UDP-N-acetylmuramate:NADP+ oxidoreductase (MNXR55988_i), EC 1.1.1.158
   H(+) + UDP-N-acetyl-3-O-(1-carboxylatovinyl)-alpha-D-glucosamine + NADPH <=> NADP(+) + UDP-N-acetyl-alpha-D-muramate  (intracellular)
   Genes: CULC809_RS01550
   KEGG R03192

26. N-Acetyl-D-glucosamine 6-phosphate 2-epimerase (MNXR55038_i), EC 5.1.3.9
   N-acetyl-D-glucosamine 6-phosphate <=> N-acetyl-D-mannosamine-6-phosphate  (intracellular)
   Genes: CULC809_RS10975
   KEGG R02087

27. chitobiose N-acetylglucosaminohydrolase (MNXR5635_i), EC 3.2.1.52
   N,N'-diacetylchitobiose + H2O <=> 2 N-acetyl-D-glucosamine  (intracellular)
   Genes: CULC809_RS10340
   KEGG R00022, R06141

28. Protein-N(pai)-phosphohistidine:sugar N(pai)-phosphotransferase (MNXR15961_i), EC 2.7.1.69
   2 H(+) + N-acetyl-D-glucosamine 6-phosphate + Protein histidine <=> N-acetyl-D-glucosamine + Protein N(pi)-phospho-L-histidine  (intracellular)
   Genes: nagE
   KEGG R05199

Genes: pgi, pgm, CULC809_RS07780, CULC809_RS10980, ppgK, CULC809_RS03650, CULC809_RS10285, manA, CULC809_RS01120, CULC809_RS02670, CULC809_RS02865, manB, galE, galT, galK, CULC809_RS08035, glmS, nagB, glgC, glmU, CULC809_RS10970, glmM, murA, CULC809_RS01550, CULC809_RS10975, CULC809_RS10340, nagE